SRR9220541.asm1 (Gibbons-Lab/2021_microbiome_course_data): Purine and Pyrimidine Biosynthesis
Organism: an organism or community that the file does not name
31 reactions and 35 genes.
The model file names no subsystems; reactions are grouped by the subsystem or pathway that their identifiers have in BiGG, VMH, KEGG or MetaCyc, so a group may be only a fragment of its pathway.

1. Phosphoribosylaminoimidazole carboxylase (mutase rxn), EC 5.4.99.18
   5-amino-1-(5-phospho-D-ribosyl)imidazole-4-carboxylate <-> 5-phosphoribosyl-5-carboxyaminoimidazole  (cytosol)
   Genes: k141_177_10
   Rhea 13193, 13194; KEGG R07405; MetaNetX MNXR95645

2. Aminoimidazole riboside kinase
   Aminoimidazole-riboside + ATP -> ADP + 5-amino-1-(5-phospho-D-ribosyl)imidazole + 3 H+  (cytosol)
   Genes: k141_244_28
   MetaNetX MNXR95647

3. Phosphoribosylaminoimidazole carboxylase, EC 6.3.4.18
   5-amino-1-(5-phospho-D-ribosyl)imidazole + ATP + Bicarbonate -> 5-phosphoribosyl-5-carboxyaminoimidazole + ADP + H+ + Phosphate  (cytosol)
   Genes: k141_177_11
   Rhea 19317, 19318; MetaNetX MNXR95644

4. Aspartate carbamoyltransferase, EC 2.1.3.2
   L-Aspartate + Carbamoyl phosphate -> N-Carbamoyl-L-aspartate + H+ + Phosphate  (cytosol)
   Genes: k141_243_6 or k141_327_78 or (k141_243_6 and k141_243_7)
   Rhea 20013, 20014; KEGG R01397; MetaNetX MNXR96080

5. Dihydroorotase, EC 3.5.2.3
   (S)-Dihydroorotate + H2O <-> N-Carbamoyl-L-aspartate + H+  (cytosol)
   Genes: k141_183_11 or k141_243_6 or k141_266_84 or k141_61_3
   Rhea 24296, 24297; KEGG R01993; MetaNetX MNXR97428

6. CTP synthase (glutamine), EC 6.3.4.2
   ATP + L-Glutamine + H2O + UTP -> ADP + CTP + L-Glutamate + 2 H+ + Phosphate  (cytosol)
   Genes: k141_280_96
   Rhea 26426, 26427; KEGG R00573; MetaNetX MNXR96945

7. Dihydoorotic acid dehydrogenase (quinone8)
   (S)-Dihydroorotate + Ubiquinone-8 -> Orotate + Ubiquinol-8  (cytosol)
   Genes: k141_266_181
   Rhea 28687, 28688; MetaNetX MNXR97418

8. Orotate phosphoribosyltransferase, EC 2.4.2.10
   Orotidine 5'-phosphate + Diphosphate <-> Orotate + 5-Phospho-alpha-D-ribose 1-diphosphate  (cytosol)
   Genes: k141_325_24
   Rhea 10380, 10381; KEGG R01870; MetaNetX MNXR102231

9. Glutamine phosphoribosyldiphosphate amidotransferase, EC 2.4.2.14
   L-Glutamine + H2O + 5-Phospho-alpha-D-ribose 1-diphosphate -> L-Glutamate + Diphosphate + 5-Phospho-beta-D-ribosylamine  (cytosol)
   Genes: k141_138_127
   Rhea 14905, 14906; KEGG R01072; MetaNetX MNXR100287

10. Phosphoribosylglycinamide synthase, EC 6.3.4.13
   ATP + Glycine + 5-Phospho-beta-D-ribosylamine <-> ADP + N1-(5-Phospho-D-ribosyl)glycinamide + H+ + Phosphate  (cytosol)
   Genes: k141_210_27
   KEGG R04144; MetaNetX MNXR103139

11. Phosphoribosylglycinamide formyltransferase, EC 2.1.2.2
   10-Formyltetrahydrofolate + N1-(5-Phospho-D-ribosyl)glycinamide <-> N2-Formyl-N1-(5-phospho-D-ribosyl)glycinamide + H+ + 5,6,7,8-Tetrahydrofolate  (cytosol)
   Genes: k141_167_43 or k141_176_157 or k141_210_27
   Rhea 15053, 15054; KEGG R04325; MetaNetX MNXR99623

12. Phosphoribosylformylglycinamidine synthase, EC 6.3.5.3
   ATP + N2-Formyl-N1-(5-phospho-D-ribosyl)glycinamide + L-Glutamine + H2O -> ADP + 2-(Formamido)-N1-(5-phospho-D-ribosyl)acetamidine + L-Glutamate + 2 H+ + Phosphate  (cytosol)
   Genes: k141_304_38
   Rhea 17129, 17130; MetaNetX MNXR138721

13. Phosphoribosylaminoimidazole synthase, EC 6.3.3.1
   ATP + 2-(Formamido)-N1-(5-phospho-D-ribosyl)acetamidine -> ADP + 5-amino-1-(5-phospho-D-ribosyl)imidazole + H+ + Phosphate  (cytosol)
   Genes: k141_167_42 or k141_210_27
   Rhea 23032, 23033; MetaNetX MNXR138720

14. Phosphoribosylaminoimidazolecarboxamide formyltransferase, EC 2.1.2.3
   10-Formyltetrahydrofolate + 5-Amino-1-(5-Phospho-D-ribosyl)imidazole-4-carboxamide <-> 5-Formamido-1-(5-phospho-D-ribosyl)imidazole-4-carboxamide + 5,6,7,8-Tetrahydrofolate  (cytosol)
   Genes: k141_210_28
   Rhea 22192, 22193; KEGG R04560; MetaNetX MNXR95639

15. IMP cyclohydrolase, EC 2.1.2.3, 3.5.4.10
   H2O + IMP <-> 5-Formamido-1-(5-phospho-D-ribosyl)imidazole-4-carboxamide  (cytosol)
   Genes: k141_210_28
   Rhea 18445, 18446; KEGG R01127; MetaNetX MNXR100783

16. GAR transformylase-T, EC 2.1.2.-
   ATP + Formate + N1-(5-Phospho-D-ribosyl)glycinamide -> ADP + N2-Formyl-N1-(5-phospho-D-ribosyl)glycinamide + H+ + Phosphate  (cytosol)
   Genes: k141_167_43 or k141_176_157
   Rhea 24829, 24830; KEGG R06974; MetaNetX MNXR100042

17. Dihydroorotic acid (menaquinone-8)
   (S)-Dihydroorotate + Menaquinone 8 -> Menaquinol 8 + Orotate  (cytosol)
   Genes: k141_266_181
   Rhea 29199, 29200; MetaNetX MNXR97421

18. Dihydoorotic acid dehydrogenase  irreversible, EC 1.3.99.11
   (S)-Dihydroorotate + O2 -> Hydrogen peroxide + Orotate  (cytosol)
   Genes: k141_244_14 or k141_266_181
   Rhea 15441, 15442; MetaNetX MNXR97426

19. Orotidine-5'-phosphate decarboxylase, EC 4.1.1.23
   H+ + Orotidine 5'-phosphate -> CO2 + UMP  (cytosol)
   Genes: k141_268_27 or k141_325_24
   Rhea 11596, 11597; KEGG R00965; MetaNetX MNXR102190

20. Phosphoribosylaminoimidazolesuccinocarboxamide synthase, EC 6.3.2.6
   5-amino-1-(5-phospho-D-ribosyl)imidazole-4-carboxylate + L-Aspartate + ATP -> (S)-2-[5-Amino-1-(5-phospho-D-ribosyl)imidazole-4-carboxamido]succinate + ADP + H+ + Phosphate  (cytosol)
   Genes: k141_167_18
   Rhea 22628, 22629; KEGG R04591; MetaNetX MNXR108987

21. Adenylosuccinate lyase, EC 4.3.2.2
   (S)-2-[5-Amino-1-(5-phospho-D-ribosyl)imidazole-4-carboxamido]succinate <-> 5-Amino-1-(5-Phospho-D-ribosyl)imidazole-4-carboxamide + Fumarate  (cytosol)
   Genes: k141_266_13
   Rhea 23920, 23921; KEGG R04559; MetaNetX MNXR108966

22. Adenylsuccinate lyase, EC 4.3.2.2
   N6-(1,2-Dicarboxyethyl)-AMP <-> AMP + Fumarate  (cytosol)
   Genes: k141_266_13
   Rhea 16853, 16854; KEGG R01083; MetaNetX MNXR95493

23. Fumarate dependent DHORD, EC 1.3.98.1
   (S)-Dihydroorotate + Fumarate -> Orotate + Succinate  (cytosol)
   Genes: k141_266_181
   Rhea 30059, 30060; KEGG R01867; MetaNetX MNXR97425

24. Pseudouridine kinase
   ATP + Pseudouridine -> ADP + H+ + Pseudouridine 5 phosphate  (cytosol)
   Genes: k141_93_24

25. YUMP synthetase
   Alpha-D-Ribose 5-phosphate + Uracil <-> H2O + Pseudouridine 5 phosphate  (cytosol)
   Genes: k141_128_55 or k141_327_53 or k141_93_25 or (k141_7_3 and k141_93_6 and k141_97_2)
   MetaNetX MNXR103310

26. Adenylosuccinate synthase, EC 6.3.4.4
   L-Aspartate + GTP + IMP -> N6-(1,2-Dicarboxyethyl)-AMP + GDP + 2 H+ + Phosphate  (cytosol)
   Genes: k141_71_27
   Rhea 15753, 15754; KEGG R01135; MetaNetX MNXR95495

27. Guanylate kinase  GMPdATP, EC 2.7.4.8
   DATP + GMP <-> DADP + GDP  (cytosol)
   Genes: k141_325_17
   MetaNetX MNXR100145

28. GMP reductase, EC 1.7.1.7
   GMP + 2 H+ + Nicotinamide adenine dinucleotide phosphate - reduced -> IMP + Nicotinamide adenine dinucleotide phosphate + Ammonium  (cytosol)
   Genes: k141_327_9
   Rhea 17185, 17186; KEGG R01134; MetaNetX MNXR100382

29. IMP dehydrogenase, EC 1.1.1.205
   H2O + IMP + Nicotinamide adenine dinucleotide -> H+ + Nicotinamide adenine dinucleotide - reduced + Xanthosine 5'-phosphate  (cytosol)
   Genes: k141_167_52
   Rhea 11708, 11709; KEGG R01130; MetaNetX MNXR100830

30. GMP synthase, EC 6.3.5.2
   ATP + Ammonium + Xanthosine 5'-phosphate -> AMP + GMP + 2 H+ + Diphosphate  (cytosol)
   Genes: k141_167_51
   Rhea 18301, 18302; KEGG R01230; MetaNetX MNXR100383

31. GMP synthase, EC 6.3.5.2
   ATP + L-Glutamine + H2O + Xanthosine 5'-phosphate -> AMP + L-Glutamate + GMP + 2 H+ + Diphosphate  (cytosol)
   Genes: k141_167_51
   Rhea 11680, 11681; KEGG R01231; MetaNetX MNXR100384

Genes: k141_266_13, k141_71_27, k141_210_28, k141_177_11, k141_177_10, k141_244_28, k141_243_6, k141_327_78, k141_243_7, k141_280_96, k141_266_181, k141_244_14, k141_183_11, k141_266_84, k141_61_3, k141_167_43, k141_176_157, k141_210_27, k141_325_17, k141_138_127, k141_327_9, k141_167_51, k141_167_52, k141_268_27, k141_325_24, k141_167_42, k141_167_18, k141_304_38, k141_93_24, k141_128_55, k141_327_53, k141_93_25, k141_7_3, k141_93_6, k141_97_2